One subsystem of AGORA2 Enterococcus faecium E1613, a genome-scale metabolic model of Enterococcus faecium E1613, version 2.01: 112 reactions and 21 genes.

- 14-methyl-hexa-decanoyl-ACP + CoA <-> acyl carrier protein + fa12coa,Anteiso-C17:0 CoA Anteisoheptadecanoyl-CoA in the cytosol. 14-methyl-hexa-decanoyl-ACP[acyl-carrier-protein] transferase (EC 2.3.1.180), encoded by OII_RS08595 or OII_RS16905.
- 2-methylbutanoyl-CoA(4-) + acyl carrier protein <-> 2-methylbutanoyl-ACP,2-methylbutyryl-ACP + CoA in the cytosol. 2-methylbutanoyl-CoA[acyl-carrier-protein] transferase (EC 2.3.1.180), encoded by OII_RS16905 or OII_RS08595.
- 12-methyl-tetra-decanoyl-ACP + CoA <-> acyl carrier protein + fa4coa,Anteiso-C15:0 CoA Anteisopentadecanoyl-CoA in the cytosol. 12-methyl-tetra-decanoyl-ACP[acyl-carrier-protein] transferase (EC 2.3.1.180), encoded by OII_RS08595 or OII_RS16905.
- acyl carrier protein + isobutyryl-CoA(4-) <-> 2-methylpropionyl-ACP,isobutyryl-ACP + CoA in the cytosol. 2-methylpropionyl-CoA[acyl-carrier-protein] transferase (EC 2.3.1.180), encoded by OII_RS08595 or OII_RS16905.
- 14-methyl-pentadecanoyl-ACP + CoA <-> acyl carrier protein + fa6coa,Iso-C16:0 CoA Isohexadecanoyl-CoA in the cytosol. 14-methyl-pentadecanoyl-ACP[acyl-carrier-protein] transferase (EC 2.3.1.180), encoded by OII_RS16905 or OII_RS08595.
- 15-methyl-hexa-decanoyl-ACP + CoA <-> acyl carrier protein + fa11coa, Iso-C17:0 CoA Isoheptadecanoyl-CoA in the cytosol. 15-methyl-hexa-decanoyl-ACP[acyl-carrier-protein] transferase (EC 2.3.1.180), encoded by OII_RS16905 or OII_RS08595.
- 13-methyl-tetra-decanoyl-ACP + CoA <-> acyl carrier protein + fa3coa,Iso-C15:0 CoA Isopentadecanoyl-CoA in the cytosol. 13-methyl-tetra-decanoyl-ACP[acyl-carrier-protein] transferase (EC 2.3.1.180), encoded by OII_RS16905 or OII_RS08595.
- 12-methyl-tridecanoyl-ACP + CoA <-> acyl carrier protein + fa1coa,Iso-C14:0 CoA Isotetradecanoyl-CoA in the cytosol. 12-methyl-tridecanoyl-ACP[acyl-carrier-protein] transferase (EC 2.3.1.180), encoded by OII_RS08595 or OII_RS16905.
- acyl carrier protein + Isovaleryl-CoA <-> 3-methylbutanoyl-ACP,isovaleryl-ACP + CoA in the cytosol. 3-methylbutanoyl-CoA[acyl-carrier-protein] transferase (EC 2.3.1.180), encoded by OII_RS16905 or OII_RS08595.
- CoA + Palmitoyl-ACP (n-C16:0ACP) <-> acyl carrier protein + Palmitoyl-CoA (n-C16:0CoA) in the cytosol. hexadecanoyl-ACP[acyl-carrier-protein] transferase (EC 2.3.1.180), encoded by OII_RS08595 or OII_RS16905.
- CoA + Octadecanoyl-ACP (n-C18:0ACP) <-> acyl carrier protein + Stearoyl-CoA (n-C18:0CoA) in the cytosol. stearyl-ACP[acyl-carrier-protein] transferase (EC 2.3.1.180), encoded by OII_RS16905 or OII_RS08595.
- CoA + Myristoyl-ACP (n-C14:0ACP) <-> acyl carrier protein + Tetradecanoyl-CoA (n-C14:0CoA) in the cytosol. tetradecanoyl-ACP[acyl-carrier-protein] transferase (EC 2.3.1.180), encoded by OII_RS08595 or OII_RS16905.
- 1-tetradecanoyl-sn-glycerol 3-phosphate + Tetradecanoyl-CoA (n-C14:0CoA) -> CoA + 1,2-ditetradecanoyl-sn-glycerol 3-phosphate in the cytosol. myristoyl-1-acylglycerol-3-phosphate O-acyltransferase (EC 2.3.1.51), encoded by OII_RS18605.
- CTP + H+ + 1,2-ditetradecanoyl-sn-glycerol 3-phosphate -> CDP-1,2-ditetradecanoylglycerol + Diphosphate in the cytosol. CDP-diacylglycerol synthetase (n-C14:0) (EC 2.7.7.41), encoded by OII_RS12160.
- CDP-1,2-ditetradecanoylglycerol + Glycerol 3-phosphate -> CMP + H+ + Phosphatidylglycerophosphate (ditetradecanoyl, n-C14:0) in the cytosol. Phosphatidylglycerol synthase (n-C14:0) (EC 2.7.8.5), encoded by OII_RS17060 or OII_RS14685.
- 1-octadecanoyl-sn-glycerol 3-phosphate + Stearoyl-CoA (n-C18:0CoA) -> CoA + 1,2-dioctadecanoyl-sn-glycerol 3-phosphate in the cytosol. stearoyl-1-acylglycerol-3-phosphate O-acyltransferase (EC 2.3.1.51), encoded by OII_RS18605.
- CTP + H+ + 1,2-dioctadecanoyl-sn-glycerol 3-phosphate -> CDP-1,2-dioctadecanoylglycerol + Diphosphate in the cytosol. CDP-diacylglycerol synthetase (n-C18:0) (EC 2.7.7.41), encoded by OII_RS12160.
- CDP-1,2-dioctadecanoylglycerol + Glycerol 3-phosphate -> CMP + H+ + Phosphatidylglycerophosphate (dioctadecanoyl, n-C18:0) in the cytosol. Phosphatidylglycerol synthase (n-C18:0) (EC 2.7.8.5), encoded by OII_RS14685 or OII_RS17060.
- H2O + Phosphatidylglycerophosphate (dioctadecanoyl, n-C18:0) -> Phosphatidylglycerol (dioctadecanoyl, n-C18:0) + phosphate in the cytosol. phosphatidylglycerol phosphate phosphatase (n-C18:0) (EC 3.1.3.27), no gene assigned.
- 2 Phosphatidylglycerol (dioctadecanoyl, n-C18:0) <-> cardiolipin (tetraoctadecanoyl, n-C18:0) + Glycerol in the cytosol. stearoyl-cardiolipin synthase (EC 2.7.8.-), encoded by OII_RS09190 or OII_RS13220.
- 2 Phosphatidylglycerol (ditetradecanoyl, n-C14:0) <-> cardiolipin (tetratetradecanoyl, n-C14:0) + Glycerol in the cytosol. myristoyl-cardiolipin synthase (EC 2.7.8.-), encoded by OII_RS13220 or OII_RS09190.
- 2 Phosphatidylglycerol (dihexadecanoyl, n-C16:0) <-> cardiolipin (tetrahexadecanoyl, n-C16:0) + Glycerol in the cytosol. palmitoyl-cardiolipin synthase (EC 2.7.8.-), encoded by OII_RS13220 or OII_RS09190.
- 2 Phosphatidylglycerol (12-methyl-tetradecanoyl, anteiso-C15) <-> cardiolipin (12-methyl-tetradecanoyl, anteiso-C15) + Glycerol in the cytosol. anteisopentadecanoyl-cardiolipin synthase (EC 2.7.8.-), encoded by OII_RS13220 or OII_RS09190.
- 2 Phosphatidylglycerol (14-methyl-hexadecanoyl, anteiso-C17) <-> cardiolipin (14-methyl-hexadecanoyl, anteiso-C17) + Glycerol in the cytosol. anteisoheptadecanoyl-cardiolipin synthase (EC 2.7.8.-), encoded by OII_RS13220 or OII_RS09190.
- 2 Phosphatidylglycerol (12-methyltridecanoyl, iso-C14) <-> cardiolipin (12-methyl-tridecanoyl, iso-C14) + Glycerol in the cytosol. isotetradecanoyl-cardiolipin synthase (EC 2.7.8.-), encoded by OII_RS13220 or OII_RS09190.
- 2 Phosphatidylglycerol (13-methyltetradecanoyl, iso-C15) <-> cardiolipin (13-methyl-tetradecanoyl, iso-C15) + Glycerol in the cytosol. isopentadecanoyl-cardiolipin synthase (EC 2.7.8.-), encoded by OII_RS09190 or OII_RS13220.
- 2 Phosphatidylglycerol (14-methylpentadecanoyl, iso-C16) <-> cardiolipin (14-methyl-pentadecanoyl, iso-C16) + Glycerol in the cytosol. isohexadecanoyl-cardiolipin synthase (EC 2.7.8.-), encoded by OII_RS09190 or OII_RS13220.
- 2 Phosphatidylglycerol (15-methyl-hexadecanoyl, iso-C17) <-> cardiolipin (15-methyl-hexadecanoyl, iso-C17) + Glycerol in the cytosol. isoheptadecanoyl-cardiolipin synthase (EC 2.7.8.-), encoded by OII_RS09190 or OII_RS13220.
- Glycerol + NAD+ -> glycerone + H+ + NADH in the cytosol. Glycerol dehydrogenase (EC 1.1.1.6), encoded by OII_RS17840.
- ATP + Glycerol -> ADP + Glycerol 3-phosphate + H+ in the cytosol. Glycerol Kinase (EC 2.7.1.30), encoded by OII_RS17040.
- Dodecanoyl-ACP (n-C12:0ACP) + Glycerol 3-phosphate -> 1-acyl-sn-glycerol 3-phosphate(2-) + acyl carrier protein in the cytosol. glycerol-3-phosphate acyltransferase (C12:0) (EC 2.3.1.15), encoded by OII_RS09560 and OII_RS15765.
- 1-acyl-sn-glycerol 3-phosphate(2-) + Dodecanoyl-ACP (n-C12:0ACP) -> acyl carrier protein + 1,2-didodecanoyl-sn-glycerol 3-phosphate in the cytosol. 1-tetradecanoyl-sn-glycerol 3-phosphate O-acyltransferase (n-C12:0) (EC 2.3.1.51), encoded by OII_RS18605.
- CTP + H+ + 1,2-didodecanoyl-sn-glycerol 3-phosphate -> CDP-1,2-didodecanoylglycerol + Diphosphate in the cytosol. CDP-diacylglycerol synthetase (n-C12:0) (EC 2.7.7.41), encoded by OII_RS12160.
- CDP-1,2-didodecanoylglycerol + Glycerol 3-phosphate -> CMP + H+ + Phosphatidylglycerophosphate (didodecanoyl, n-C12:0) in the cytosol. Phosphatidylglycerol synthase (n-C12:0) (EC 2.7.8.5), encoded by OII_RS17060 or OII_RS14685.
- Glycerol 3-phosphate + Myristoyl-ACP (n-C14:0ACP) -> 1-tetradecanoyl-sn-glycerol 3-phosphate + acyl carrier protein in the cytosol. glycerol-3-phosphate acyltransferase (C14:0) (EC 2.3.1.15), encoded by OII_RS09560 and OII_RS15765.
- 1-tetradecanoyl-sn-glycerol 3-phosphate + Myristoyl-ACP (n-C14:0ACP) -> acyl carrier protein + 1,2-ditetradecanoyl-sn-glycerol 3-phosphate in the cytosol. 1-tetradecanoyl-sn-glycerol 3-phosphate O-acyltransferase (n-C14:0) (EC 2.3.1.51), encoded by OII_RS18605.
- Glycerol 3-phosphate + cis-tetradec-7-enoyl-[acyl-carrier protein] (n-C14:1) -> 1-tetradec-7-enoyl-sn-glycerol 3-phosphate + acyl carrier protein in the cytosol. glycerol-3-phosphate acyltransferase (C14:1) (EC 2.3.1.15), encoded by OII_RS09560 and OII_RS15765.
- 1-tetradec-7-enoyl-sn-glycerol 3-phosphate + cis-tetradec-7-enoyl-[acyl-carrier protein] (n-C14:1) -> acyl carrier protein + 1,2-ditetradec-7-enoyl-sn-glycerol 3-phosphate in the cytosol. 1-tetradec-7-enoyl-sn-glycerol 3-phosphate O-acyltransferase (n-C14:1) (EC 2.3.1.51), encoded by OII_RS18605.
- CTP + H+ + 1,2-ditetradec-7-enoyl-sn-glycerol 3-phosphate -> CDP-1,2-ditetradec-7-enoylglycerol + Diphosphate in the cytosol. CDP-diacylglycerol synthetase (n-C14:1) (EC 2.7.7.41), encoded by OII_RS12160.
- CDP-1,2-ditetradec-7-enoylglycerol + Glycerol 3-phosphate -> CMP + H+ + Phosphatidylglycerophosphate (ditetradec-7-enoyl, n-C14:1) in the cytosol. Phosphatidylglycerol synthase (n-C14:1) (EC 2.7.8.5), encoded by OII_RS14685 or OII_RS17060.
- Glycerol 3-phosphate + Palmitoyl-ACP (n-C16:0ACP) -> 1-hexadecanoyl-sn-glycerol 3-phosphate + acyl carrier protein in the cytosol. glycerol-3-phosphate acyltransferase (C16:0) (EC 2.3.1.15), encoded by OII_RS15765 and OII_RS09560.
- 1-hexadecanoyl-sn-glycerol 3-phosphate + Palmitoyl-CoA (n-C16:0CoA) -> CoA + 1,2-dihexadecanoyl-sn-glycerol 3-phosphate in the cytosol. palmitoyl-1-acylglycerol-3-phosphate O-acyltransferase (EC 2.3.1.51), encoded by OII_RS18605.
- CTP + H+ + 1,2-dihexadecanoyl-sn-glycerol 3-phosphate -> CDP-1,2-dihexadecanoylglycerol + Diphosphate in the cytosol. CDP-diacylglycerol synthetase (n-C16:0) (EC 2.7.7.41), encoded by OII_RS12160.
- CDP-1,2-dihexadecanoylglycerol + Glycerol 3-phosphate -> CMP + H+ + Phosphatidylglycerophosphate (dihexadecanoyl, n-C16:0) in the cytosol. Phosphatidylglycerol synthase (n-C16:0) (EC 2.7.8.5), encoded by OII_RS14685 or OII_RS17060.
- 1-hexadecanoyl-sn-glycerol 3-phosphate + Palmitoyl-ACP (n-C16:0ACP) -> acyl carrier protein + 1,2-dihexadecanoyl-sn-glycerol 3-phosphate in the cytosol. 1-hexadecanoyl-sn-glycerol 3-phosphate O-acyltransferase (n-C16:0) (EC 2.3.1.51), encoded by OII_RS18605.
- Glycerol 3-phosphate + cis-hexadec-9-enoyl-[acyl-carrier protein] (n-C16:1) -> 1-hexadec-9-enoyl-sn-glycerol 3-phosphate + acyl carrier protein in the cytosol. glycerol-3-phosphate acyltransferase (C16:1) (EC 2.3.1.15), encoded by OII_RS15765 and OII_RS09560.
- 1-hexadec-9-enoyl-sn-glycerol 3-phosphate + cis-hexadec-9-enoyl-[acyl-carrier protein] (n-C16:1) -> acyl carrier protein + 1,2-dihexadec-9-enoyl-sn-glycerol 3-phosphate in the cytosol. 1-hexadec-7-enoyl-sn-glycerol 3-phosphate O-acyltransferase (n-C16:1) (EC 2.3.1.51), encoded by OII_RS18605.
- CTP + H+ + 1,2-dihexadec-9-enoyl-sn-glycerol 3-phosphate -> CDP-1,2-dihexadec-9-enoylglycerol + Diphosphate in the cytosol. CDP-diacylglycerol synthetase (n-C16:1) (EC 2.7.7.41), encoded by OII_RS12160.
- CDP-1,2-dihexadec-9-enoylglycerol + Glycerol 3-phosphate -> CMP + H+ + Phosphatidylglycerophosphate (dihexadec-9-enoyl, n-C16:1) in the cytosol. Phosphatidylglycerol synthase (n-C16:1) (EC 2.7.8.5), encoded by OII_RS17060 or OII_RS14685.
- Glycerol 3-phosphate + Octadecanoyl-ACP (n-C18:0ACP) -> 1-octadecanoyl-sn-glycerol 3-phosphate + acyl carrier protein in the cytosol. glycerol-3-phosphate acyltransferase (C18:0) (EC 2.3.1.15), encoded by OII_RS15765 and OII_RS09560.
- 1-octadecanoyl-sn-glycerol 3-phosphate + Octadecanoyl-ACP (n-C18:0ACP) -> acyl carrier protein + 1,2-dioctadecanoyl-sn-glycerol 3-phosphate in the cytosol. 1-octadecanoyl-sn-glycerol 3-phosphate O-acyltransferase (n-C18:0) (EC 2.3.1.51), encoded by OII_RS18605.
- Glycerol 3-phosphate + cis-octadec-11-enoyl-[acyl-carrier protein] (n-C18:1) -> 1-octadec-11-enoyl-sn-glycerol 3-phosphate + acyl carrier protein in the cytosol. glycerol-3-phosphate acyltransferase (C18:1) (EC 2.3.1.15), encoded by OII_RS09560 and OII_RS15765.
- 1-octadec-11-enoyl-sn-glycerol 3-phosphate + cis-octadec-11-enoyl-[acyl-carrier protein] (n-C18:1) -> acyl carrier protein + 1,2-dioctadec-11-enoyl-sn-glycerol 3-phosphate in the cytosol. 1-octadec-7-enoyl-sn-glycerol 3-phosphate O-acyltransferase (n-C18:1) (EC 2.3.1.51), encoded by OII_RS18605.
- CTP + H+ + 1,2-dioctadec-11-enoyl-sn-glycerol 3-phosphate -> CDP-1,2-dioctadec-11-enoylglycerol + Diphosphate in the cytosol. CDP-diacylglycerol synthetase (n-C18:1) (EC 2.7.7.41), encoded by OII_RS12160.
- CDP-1,2-dioctadec-11-enoylglycerol + Glycerol 3-phosphate -> CMP + H+ + Phosphatidylglycerophosphate (dioctadec-11-enoyl, n-C18:1) in the cytosol. Phosphatidylglycerol synthase (n-C18:1) (EC 2.7.8.5), encoded by OII_RS17060 or OII_RS14685.
- fa4coa,Anteiso-C15:0 CoA Anteisopentadecanoyl-CoA + Glycerol 3-phosphate + H+ -> 1-anteisopentadecanoyl-sn-glycerol 3-phosphate (12-methyl-tetradecanoyl, anteiso-C15) + CoA in the cytosol. anteisopentadecanoyl-glycerol-3-phosphate O-acyltransferase (EC 2.3.1.15), encoded by OII_RS09560 and OII_RS15765.
- 1-anteisopentadecanoyl-sn-glycerol 3-phosphate (12-methyl-tetradecanoyl, anteiso-C15) + fa4coa,Anteiso-C15:0 CoA Anteisopentadecanoyl-CoA -> CoA + H+ + 1,2-dianteisopentadecanoyl-sn-glycerol 3-phosphate (12-methyl-tetradecanoyl, anteiso-C15) in the cytosol. anteisopentadecanoyl-1-acylglycerol-3-phosphate O-acyltransferase (EC 2.3.1.51), encoded by OII_RS18605.
- CTP + H+ + 1,2-dianteisopentadecanoyl-sn-glycerol 3-phosphate (12-methyl-tetradecanoyl, anteiso-C15) -> CDP-1,2-dianteisopentadecanoylglycerol (12-methyl-tetradecanoyl, anteiso-C15) + Diphosphate in the cytosol. anteisopentadecanoyl-phosphatidate cytidylyltransferase (EC 2.7.7.41), encoded by OII_RS12160.
- CDP-1,2-dianteisopentadecanoylglycerol (12-methyl-tetradecanoyl, anteiso-C15) + Glycerol 3-phosphate -> CMP + H+ + Phosphatidylglycerophosphate (12-methyl-tetradecanoyl, anteiso-C15) in the cytosol. anteisopentadecanoyl-CDPdiacylglycerolsn-glycerol-3-phosphate 3-phosphatidyltransferase (EC 2.7.8.5), encoded by OII_RS17060 or OII_RS14685.
- fa12coa,Anteiso-C17:0 CoA Anteisoheptadecanoyl-CoA + Glycerol 3-phosphate -> 1-anteisoheptadecanoyl-sn-glycerol 3-phosphate (14-methyl-hexadecanoyl, anteiso-C17) + CoA in the cytosol. anteisoheptadecanoyl-glycerol-3-phosphate O-acyltransferase (EC 2.3.1.15), encoded by OII_RS15765 and OII_RS09560.
- 1-anteisoheptadecanoyl-sn-glycerol 3-phosphate (14-methyl-hexadecanoyl, anteiso-C17) + fa12coa,Anteiso-C17:0 CoA Anteisoheptadecanoyl-CoA -> CoA + 1,2-dianteisoheptadecanoyl-sn-glycerol 3-phosphate (14-methyl-hexadecanoyl, anteiso-C17) in the cytosol. anteisoheptadecanoyl-1-acylglycerol-3-phosphate O-acyltransferase (EC 2.3.1.51), encoded by OII_RS18605.
- CTP + H+ + 1,2-dianteisoheptadecanoyl-sn-glycerol 3-phosphate (14-methyl-hexadecanoyl, anteiso-C17) -> CDP-1,2-dianteisoheptadecanoylglycerol (14-methyl-hexadecanoyl, anteiso-C17) + Diphosphate in the cytosol. anteisoheptadecanoyl-phosphatidate cytidylyltransferase (EC 2.7.7.41), encoded by OII_RS12160.
- CDP-1,2-dianteisoheptadecanoylglycerol (14-methyl-hexadecanoyl, anteiso-C17) + Glycerol 3-phosphate -> CMP + H+ + Phosphatidylglycerophosphate (14-methyl-hexadecanoyl, anteiso-C17) in the cytosol. anteisoheptadecanoyl-CDPdiacylglycerolsn-glycerol-3-phosphate 3-phosphatidyltransferase (EC 2.7.8.5), encoded by OII_RS14685 or OII_RS17060.
- H2O + Phosphatidylglycerophosphate (14-methyl-hexadecanoyl, anteiso-C17) -> Phosphatidylglycerol (14-methyl-hexadecanoyl, anteiso-C17) + phosphate in the cytosol. anteisoheptadecanoyl-Phosphatidylglycerophosphate phosphohydrolase (EC 3.1.3.27), no gene assigned.
- CDP-1,2-dianteisoheptadecanoylglycerol (14-methyl-hexadecanoyl, anteiso-C17) + L-serine -> CMP + H+ + Phosphatidylserine (14-methyl-hexadecanoyl, anteiso-C17) in the cytosol. anteisoheptadecanoyl-CDPdiacylglycerol-serine O-phosphatidyltransferase (EC 2.7.8.8), no gene assigned.
- H+ + Phosphatidylserine (14-methyl-hexadecanoyl, anteiso-C17) -> CO2 + Phosphatidylethanolamine (14-methyl-hexadecanoyl, anteiso-C17) in the cytosol. anteisoheptadecanoyl-phosphatidylserine decarboxylase (EC 4.1.1.65), no gene assigned.
- H2O + 1,2-dianteisoheptadecanoyl-sn-glycerol 3-phosphate (14-methyl-hexadecanoyl, anteiso-C17) -> 1,2-Dianteisoheptadecanoyl-sn-glycerol + phosphate in the cytosol. anteisoheptadecanoyl-phosphatidic acid phosphatase (EC 3.1.3.4), no gene assigned.
- 1,2-Dianteisoheptadecanoyl-sn-glycerol + UDPglucose <-> H+ + Monoglucosyl-1,2 dianteisoheptadecanoylglycerol + UDP in the cytosol. anteisoheptadecanoyl-UDP-glucosyltransferase (monoglucosyl), no gene assigned.
- Monoglucosyl-1,2 dianteisoheptadecanoylglycerol + UDPglucose <-> Diglucosyl-1,2 dianteisoheptadecanoylglycerol + H+ + UDP in the cytosol. anteisoheptadecanoyl-UDP-glucosyltransferase (diglucosyl), no gene assigned.
- 1,2-Dianteisoheptadecanoyl-sn-glycerol + ATP -> ADP + H+ + 1,2-dianteisoheptadecanoyl-sn-glycerol 3-phosphate (14-methyl-hexadecanoyl, anteiso-C17) in the cytosol. anteisoheptadecanoyl-Diacylglycerol kinase (EC 2.7.1.107), encoded by OII_RS12985.
- Glycerol 3-phosphate + H+ + fa1coa,Iso-C14:0 CoA Isotetradecanoyl-CoA -> 1-isotetradecanoyl-sn-glycerol 3-phosphate (12-methyl-tridecanoyl, iso-C14) + CoA in the cytosol. isotetradecanoyl-glycerol-3-phosphate O-acyltransferase (EC 2.3.1.15), encoded by OII_RS09560 and OII_RS15765.
- 1-isotetradecanoyl-sn-glycerol 3-phosphate (12-methyl-tridecanoyl, iso-C14) + fa1coa,Iso-C14:0 CoA Isotetradecanoyl-CoA -> CoA + H+ + 1,2-diisotetradecanoyl-sn-glycerol 3-phosphate (12-methyl-tridecanoyl, iso-C14) in the cytosol. isotetradecanoyl-1-acylglycerol-3-phosphate O-acyltransferase (EC 2.3.1.51), encoded by OII_RS18605.
- CTP + H+ + 1,2-diisotetradecanoyl-sn-glycerol 3-phosphate (12-methyl-tridecanoyl, iso-C14) -> CDP-1,2-diisotetradecanoylglycerol (12-methyl-tridecanoyl, iso-C14) + Diphosphate in the cytosol. isotetradecanoyl-phosphatidate cytidylyltransferase (EC 2.7.7.41), encoded by OII_RS12160.
- CDP-1,2-diisotetradecanoylglycerol (12-methyl-tridecanoyl, iso-C14) + Glycerol 3-phosphate -> CMP + H+ + Phosphatidylglycerophosphate (12-methyltridecanoyl, iso-C14) in the cytosol. isotetradecanoyl-CDPdiacylglycerolsn-glycerol-3-phosphate 3-phosphatidyltransferase (EC 2.7.8.5), encoded by OII_RS17060 or OII_RS14685.
- Glycerol 3-phosphate + H+ + fa3coa,Iso-C15:0 CoA Isopentadecanoyl-CoA -> 1-isopentadecanoyl-sn-glycerol 3-phosphate (13-methyl-tetradecanoyl, iso-C15) + CoA in the cytosol. isopentadecanoyl-glycerol-3-phosphate O-acyltransferase (EC 2.3.1.15), encoded by OII_RS09560 and OII_RS15765.
- 1-isopentadecanoyl-sn-glycerol 3-phosphate (13-methyl-tetradecanoyl, iso-C15) + fa3coa,Iso-C15:0 CoA Isopentadecanoyl-CoA -> CoA + H+ + 1,2-diisopentadecanoyl-sn-glycerol 3-phosphate (13-methyl-tetradecanoyl, iso-C15) in the cytosol. isopentadecanoyl-1-acylglycerol-3-phosphate O-acyltransferase (EC 2.3.1.51), encoded by OII_RS18605.
- CTP + H+ + 1,2-diisopentadecanoyl-sn-glycerol 3-phosphate (13-methyl-tetradecanoyl, iso-C15) -> CDP-1,2-diisopentadecanoylglycerol (13-methyl-tetradecanoyl, iso-C15) + Diphosphate in the cytosol. isopentadecanoyl-phosphatidate cytidylyltransferase (EC 2.7.7.41), encoded by OII_RS12160.
- CDP-1,2-diisopentadecanoylglycerol (13-methyl-tetradecanoyl, iso-C15) + Glycerol 3-phosphate -> CMP + H+ + Phosphatidylglycerophosphate (13-methyltetradecanoyl, iso-C15) in the cytosol. isopentadecanoyl-CDPdiacylglycerolsn-glycerol-3-phosphate 3-phosphatidyltransferase (EC 2.7.8.5), encoded by OII_RS17060 or OII_RS14685.
- Glycerol 3-phosphate + H+ + fa6coa,Iso-C16:0 CoA Isohexadecanoyl-CoA -> 1-isohexadecanoyl-sn-glycerol 3-phosphate (14-methyl-pentadecanoyl, iso-C16) + CoA in the cytosol. isohexadecanoyl-glycerol-3-phosphate O-acyltransferase (EC 2.3.1.15), encoded by OII_RS09560 and OII_RS15765.
- 1-isohexadecanoyl-sn-glycerol 3-phosphate (14-methyl-pentadecanoyl, iso-C16) + fa6coa,Iso-C16:0 CoA Isohexadecanoyl-CoA -> CoA + H+ + 1,2-diisohexadecanoyl-sn-glycerol 3-phosphate (14-methyl-pentadecanoyl, iso-C16) in the cytosol. isohexadecanoyl-1-acylglycerol-3-phosphate O-acyltransferase (EC 2.3.1.51), encoded by OII_RS18605.
- CTP + H+ + 1,2-diisohexadecanoyl-sn-glycerol 3-phosphate (14-methyl-pentadecanoyl, iso-C16) -> CDP-1,2-diisohexadecanoylglycerol (14-methyl-pentadecanoyl, iso-C16) + Diphosphate in the cytosol. isohexadecanoyl-phosphatidate cytidylyltransferase (EC 2.7.7.41), encoded by OII_RS12160.
- CDP-1,2-diisohexadecanoylglycerol (14-methyl-pentadecanoyl, iso-C16) + Glycerol 3-phosphate -> CMP + H+ + Phosphatidylglycerophosphate (14-methylpentadecanoyl, iso-C16) in the cytosol. isohexadecanoyl-CDPdiacylglycerolsn-glycerol-3-phosphate 3-phosphatidyltransferase (EC 2.7.8.5), encoded by OII_RS14685 or OII_RS17060.
- Glycerol 3-phosphate + fa11coa, Iso-C17:0 CoA Isoheptadecanoyl-CoA -> 1-isoheptadecanoyl-sn-glycerol 3-phosphate (15-methyl-hexadecanoyl, iso-C17) + CoA in the cytosol. isoheptadecanoyl-glycerol-3-phosphate O-acyltransferase (EC 2.3.1.15), encoded by OII_RS09560 and OII_RS15765.
- 1-isoheptadecanoyl-sn-glycerol 3-phosphate (15-methyl-hexadecanoyl, iso-C17) + fa11coa, Iso-C17:0 CoA Isoheptadecanoyl-CoA -> CoA + 1,2-diisoheptadecanoyl-sn-glycerol 3-phosphate (15-methyl-hexadecanoyl, iso-C17) in the cytosol. isoheptadecanoyl-1-acylglycerol-3-phosphate O-acyltransferase (EC 2.3.1.51), encoded by OII_RS18605.
- CTP + H+ + 1,2-diisoheptadecanoyl-sn-glycerol 3-phosphate (15-methyl-hexadecanoyl, iso-C17) -> CDP-1,2-diisoheptadecanoylglycerol (15-methyl-hexadecanoyl, iso-C17) + Diphosphate in the cytosol. isoheptadecanoyl-phosphatidate cytidylyltransferase (EC 2.7.7.41), encoded by OII_RS12160.
- CDP-1,2-diisoheptadecanoylglycerol (15-methyl-hexadecanoyl, iso-C17) + Glycerol 3-phosphate -> CMP + H+ + Phosphatidylglycerophosphate (15-methyl-hexadecanoyl, iso-C17) in the cytosol. isoheptadecanoyl-CDPdiacylglycerolsn-glycerol-3-phosphate 3-phosphatidyltransferase (EC 2.7.8.5), encoded by OII_RS14685 or OII_RS17060.
- H2O + Phosphatidylglycerophosphate (15-methyl-hexadecanoyl, iso-C17) -> Phosphatidylglycerol (15-methyl-hexadecanoyl, iso-C17) + phosphate in the cytosol. isoheptadecanoyl-Phosphatidylglycerophosphate phosphohydrolase (EC 3.1.3.27), no gene assigned.
- CDP-1,2-diisoheptadecanoylglycerol (15-methyl-hexadecanoyl, iso-C17) + L-serine -> CMP + H+ + Phosphatidylserine (15-methyl-hexadecanoyl, iso-C17) in the cytosol. isoheptadecanoyl-CDPdiacylglycerol-serine O-phosphatidyltransferase (EC 2.7.8.8), no gene assigned.
- H+ + Phosphatidylserine (15-methyl-hexadecanoyl, iso-C17) -> CO2 + Phosphatidylethanolamine (15-methyl-hexadecanoyl, iso-C17) in the cytosol. isoheptadecanoyl-phosphatidylserine decarboxylase (EC 4.1.1.65), no gene assigned.
- H2O + 1,2-diisoheptadecanoyl-sn-glycerol 3-phosphate (15-methyl-hexadecanoyl, iso-C17) -> 1,2-Diisoheptadecanoyl-sn-glycerol + phosphate in the cytosol. isoheptadecanoyl-phosphatidic acid phosphatase (EC 3.1.3.4), no gene assigned.
- 1,2-Diisoheptadecanoyl-sn-glycerol + ATP -> ADP + H+ + 1,2-diisoheptadecanoyl-sn-glycerol 3-phosphate (15-methyl-hexadecanoyl, iso-C17) in the cytosol. isoheptadecanoyl-Diacylglycerol kinase (EC 2.7.1.107), encoded by OII_RS12985.
- CTP + Glycerol 3-phosphate + H+ -> CDPglycerol + Diphosphate in the cytosol. glycerol-3-phosphate cytidylyltransferase (EC 2.7.7.39), encoded by OII_RS08375.
- Glycerol 3-phosphate + NAD+ <-> Dihydroxyacetone phosphate + H+ + NADH in the cytosol. Glycerol-3-Phosphate Dehydrogenase (NAD) (EC 1.1.1.94), encoded by OII_RS13150 or OII_RS17655.
- Glycerol 3-phosphate + NADP+ -> Dihydroxyacetone phosphate + H+ + NADPH in the cytosol. glycerol-3-phosphate dehydrogenase (NADP) (EC 1.1.1.94), encoded by OII_RS13150 or OII_RS17655.
- Glycerol 3-phosphate + O2 -> Dihydroxyacetone phosphate + Hydrogen peroxide in the cytosol. glycerol 3 phosphate oxidase (EC 1.1.3.21), encoded by OII_RS17045.
- CDP-1,2-dioctadecanoylglycerol + L-serine -> CMP + H+ + phosphatidylserine (dioctadecanoyl, n-C18:0) in the cytosol. Phosphatidylserine syntase (n-C18:0) (EC 2.7.8.8), no gene assigned.
- H+ + phosphatidylserine (dioctadecanoyl, n-C18:0) -> CO2 + phosphatidylethanolamine (dioctadecanoyl, n-C18:0) in the cytosol. Phosphatidylserine decarboxylase (n-C18:0) (EC 4.1.1.65), no gene assigned.
- Acetyl-CoA + H2O + 2,3,4,5-Tetrahydrodipicolinate <-> N Acetyl L 2 amino 6 oxopimelate + CoA in the cytosol. apolipoprotein N acyl transferase (EC 2.3.1.-), encoded by 1138903.3.17.peg.
- 1,2-Diacyl-sn-glycerol (didodecanoyl, n-C12:0) + ATP -> ADP + H+ + 1,2-didodecanoyl-sn-glycerol 3-phosphate in the cytosol. diacylglycerol kinase (n-C12:0) (EC 2.7.1.107), encoded by OII_RS12985.
- 1,2-Diacyl-sn-glycerol (ditetradecanoyl, n-C14:0) + ATP -> ADP + H+ + 1,2-ditetradecanoyl-sn-glycerol 3-phosphate in the cytosol. diacylglycerol kinase (n-C14:0) (EC 2.7.1.107), encoded by OII_RS12985.
- 1,2-Diacyl-sn-glycerol (ditetradec-7-enoyl, n-C14:1) + ATP -> ADP + H+ + 1,2-ditetradec-7-enoyl-sn-glycerol 3-phosphate in the cytosol. diacylglycerol kinase (n-C14:1) (EC 2.7.1.107), encoded by OII_RS12985.
- 1,2-Diacyl-sn-glycerol (dihexadecanoyl, n-C16:0) + ATP -> ADP + H+ + 1,2-dihexadecanoyl-sn-glycerol 3-phosphate in the cytosol. diacylglycerol kinase (n-C16:0) (EC 2.7.1.107), encoded by OII_RS12985.
- 1,2-Diacyl-sn-glycerol (dihexadec-9-enoyl, n-C16:1) + ATP -> ADP + H+ + 1,2-dihexadec-9-enoyl-sn-glycerol 3-phosphate in the cytosol. diacylglycerol kinase (n-C16:1) (EC 2.7.1.107), encoded by OII_RS12985.
- 1,2-Diacyl-sn-glycerol (dioctadecanoyl, n-C18:0) + ATP -> ADP + H+ + 1,2-dioctadecanoyl-sn-glycerol 3-phosphate in the cytosol. diacylglycerol kinase (n-C18:0) (EC 2.7.1.107), encoded by OII_RS12985.
- 1,2-Diacyl-sn-glycerol (dioctadec-11-enoyl, n-C18:1) + ATP -> ADP + H+ + 1,2-dioctadec-11-enoyl-sn-glycerol 3-phosphate in the cytosol. diacylglycerol kinase (n-C18:1) (EC 2.7.1.107), encoded by OII_RS12985.
- sn-Glycero-3-phosphocholine + H2O -> Choline + Glycerol 3-phosphate + H+ in the cytosol. Glycerophosphodiester Phosphodiesterase (Glycerophosphocholine) (EC 3.1.4.2, 3.1.4.46), encoded by OII_RS14220 or OII_RS12385 or OII_RS11345.
- sn-Glycero-3-phosphoethanolamine + H2O -> Ethanolamine + Glycerol 3-phosphate + H+ in the cytosol. Glycerophosphodiester phosphodiesterase (Glycerophosphoethanolamine) (EC 3.1.4.46), encoded by OII_RS14220 or OII_RS12385 or OII_RS11345.
- Glycerophosphoglycerol + H2O -> Glycerol 3-phosphate + Glycerol + H+ in the cytosol. Glycerophosphodiester phosphodiesterase (Glycerophosphoglycerol) (EC 3.1.4.46), encoded by OII_RS12385 or OII_RS14220 or OII_RS11345.
- 1,2-Dianteisopentadecanoyl-sn-glycerol + ATP -> ADP + H+ + 1,2-dianteisopentadecanoyl-sn-glycerol 3-phosphate (12-methyl-tetradecanoyl, anteiso-C15) in the cytosol. anteisopentadecanoyl-Diacylglycerol kinase (EC 2.7.1.107), encoded by OII_RS12985.
- 1,2-Diisohexadecanoyl-sn-glycerol + ATP -> ADP + H+ + 1,2-diisohexadecanoyl-sn-glycerol 3-phosphate (14-methyl-pentadecanoyl, iso-C16) in the cytosol. isohexadecanoyl-Diacylglycerol kinase (EC 2.7.1.107), encoded by OII_RS12985.
- 1,2-Diisopentadecanoyl-sn-glycerol + ATP -> ADP + H+ + 1,2-diisopentadecanoyl-sn-glycerol 3-phosphate (13-methyl-tetradecanoyl, iso-C15) in the cytosol. isopentadecanoyl-Diacylglycerol kinase (EC 2.7.1.107), encoded by OII_RS12985.
- 1,2-Diisotetradecanoyl-sn-glycerol + ATP -> ADP + H+ + 1,2-diisotetradecanoyl-sn-glycerol 3-phosphate (12-methyl-tridecanoyl, iso-C14) in the cytosol. isotetradecanoyl-Diacylglycerol kinase (EC 2.7.1.107), encoded by OII_RS12985.

Genes: OII_RS16905, OII_RS08595, OII_RS18605, 1138903.3.17.peg, OII_RS13220, OII_RS09190, OII_RS12985, OII_RS12160, OII_RS09560, OII_RS15765, OII_RS08375, OII_RS13150, OII_RS17655, OII_RS17045, OII_RS17840, OII_RS17040, OII_RS14220, OII_RS12385, OII_RS11345, OII_RS17060, OII_RS14685

Subsystem: Glycerophospholipid metabolism